SRR9222239.asm1 (Gibbons-Lab/2021_microbiome_course_data): Nucleotides
Organism: an organism or community that the file does not name
5 reactions and 3 genes.
The model file names no subsystems; reactions are grouped by the subsystem or pathway that their identifiers have in BiGG, VMH, KEGG or MetaCyc, so a group may be only a fragment of its pathway.

1. Adenylate kinase (d form) (ADKd)
   DAMP + DATP ⇌ 2 DADP  (cytosol)
   Genes: k141_8_8

2. ADPglucose diphosphatase (ADPGLC), EC 3.6.1.13, 3.6.1.21, 3.6.1.9
   ADPglucose + H2O → AMP + D-Glucose 1-phosphate + 2 H+  (cytosol)
   Genes: k141_158_26

3. Adenylate kinase (CPK1)
   CMP + CTP ⇌ 2 CDP  (cytosol)
   Genes: k141_8_8

4. Adenylate kinase (CYTK2_1)
   CTP + DCMP ⇌ CDP + DCDP  (cytosol)
   Genes: k141_8_8

5. Sulfate adenylyltransferase (SADT), EC 2.7.7.4
   ATP + H+ + Sulfate → Adenosine 5'-phosphosulfate + Diphosphate  (cytosol)
   Genes: k141_57_1

Genes: k141_8_8, k141_158_26, k141_57_1